2702.154 (emmamglass/bacterialvaginosis_interactions): Arginine and proline metabolism
Organism: Gardnerella vaginalis
14 reactions and 12 genes.
The model file names no subsystems; reactions are grouped by the subsystem or pathway that their identifiers have in BiGG, VMH, KEGG or MetaCyc, so a group may be only a fragment of its pathway.
Identifiers like nsh:GXM_10276 are KEGG genes, often of other species, which seem to stand in for this genome's matching genes.

1. Ornithine Decarboxylase (rxn31977_c), EC 4.1.1.17
   Ornithine + H+ → Putrescine + CO2  (cytosol)
   Genes: nsh:GXM_10276

2. Acetyl-Coa:Putrescine N-Acetyltransferase (rxn00855_c), EC 2.3.1.57
   Acetyl-CoA + Putrescine → N-Acetylputrescine + CoA + H+  (cytosol)
   Genes: frf:LO80_03075

3. 4-Guanidinobutanamide amidohydrolase (rxn38142_c), EC 3.5.1.4
   4-Guanidinobutanamide + H2O → 4-Guanidinobutanoate + NH3  (cytosol)
   Genes: lagg:B0E33_10030 or vei:Veis_0353

4. HPROa (rxn30397_c), EC 1.5.1.2
   trans-4-Hydroxy-L-proline + NAD ⇌ 3-Hydroxy-L-1-pyrroline-5-carboxylate + NADH + 2 H+  (cytosol)
   Genes: gvg:HMPREF0421_20704

5. L-hydroxyproline dehydrogenase (NADP) (rxn30398_c), EC 1.5.1.2
   NADP + trans-4-Hydroxy-L-proline ⇌ NADPH + 2 H+ + 3-Hydroxy-L-1-pyrroline-5-carboxylate  (cytosol)
   Genes: gvg:HMPREF0421_20704

6. L-erythro-4-Hydroxyglutamate:2-oxoglutarate aminotransferase (rxn32253_c), EC 2.6.1.1, 2.6.1.23
   (2S,4R)-2-amino-4-hydroxypentanedioate + 2-Oxoglutarate ⇌ (2R)-2-hydroxy-4-oxopentanedioate + L-Glutamate  (cytosol)
   Genes: gvh:HMPREF9231_1230

7. ATP-L-glutamate 5-phosphotransferase (rxn38123_c), EC 2.7.2.11
   ATP + L-Glutamate ⇌ ADP + L-Glutamyl 5-phosphate  (cytosol)
   Genes: gvg:HMPREF0421_20324

8. Glutamate-5-Semialdehyde Dehydrogenase, Glyoxysome (rxn34567_c), EC 1.2.1.41
   L-Glutamyl 5-phosphate + NADPH + H+ → L-Glutamate5-semialdehyde + NADP + Phosphate  (cytosol)
   Genes: gvh:HMPREF9231_0705

9. rxn05124 (rxn05124_c), EC 1.4.3.-, 1.4.3.M3
   gamma-L-Glutamylputrescine + H2O + O2 → gamma-glutamyl-gamma-butyraldehyde + H2O2 + NH3  (cytosol)
   Genes: bac:BamMC406_5161

10. L-Ornithine Ammonia-Lyase (Cyclizing; L-Proline-Forming) (rxn00471_c), EC 4.3.1.12
   Ornithine → L-Proline + NH3  (cytosol)
   Genes: car:cauri_1343

11. 1-pyrroline-5-carboxylate reductase (rxn38909_c), EC 1.5.1.2
   L-Proline + NADP ⇌ 1-Pyrroline-5-carboxylate + NADPH + 2 H+  (cytosol)
   Genes: gvg:HMPREF0421_20704

12. 1-pyrroline-5-carboxylate reductase (rxn38910_c), EC 1.5.1.2
   NAD + L-Proline ⇌ NADH + 2 H+ + 1-Pyrroline-5-carboxylate  (cytosol)
   Genes: gvg:HMPREF0421_20704

13. Proline Racemase (rxn00933_c), EC 5.1.1.4
   L-Proline → D-Proline  (cytosol)
   Genes: hdi:HDIA_0807

14. Carbamoyl-phosphate:L-ornithine carbamoyltransferase (rxn28051_c), EC 2.1.3.3
   Ornithine + Carbamoylphosphate → Phosphate + H+ + Citrulline  (cytosol)
   Genes: stq:Spith_0607

Genes: nsh:GXM_10276, gvh:HMPREF9231_0705, lagg:B0E33_10030, vei:Veis_0353, frf:LO80_03075, gvg:HMPREF0421_20704, gvh:HMPREF9231_1230, bac:BamMC406_5161, car:cauri_1343, gvg:HMPREF0421_20324, hdi:HDIA_0807, stq:Spith_0607